Reactions with no subsystem in Burkholderia mallei (strain NCTC 10229) (part 3 of 7)
Subsystem of Path2Models BMID000000140740, a genome-scale metabolic model of Burkholderia mallei (strain NCTC 10229). It holds 913 reactions and 729 genes.

239. MNXR37413_i, EC 2.3.1.41
   a 3-oxo-pimelyl-[acp] methyl ester + CO(2) + holo-[acyl-carrier protein] ⇌ a glutaryl-[acp] methyl ester + a malonyl-[acp]  (intracellular)
   Genes: MetaCyc_GJI8_2802_MONOMER or MetaCyc_GJI8_2806_MONOMER

240. MNXR64084_i, EC 2.3.1.41
   a cis-delta15-C34:1-[acp] + a malonyl-[acp] ⇌ a cis-delta17-3-oxo-C36:1-[acp] + CO(2) + holo-[acyl-carrier protein]  (intracellular)
   Genes: MetaCyc_GJI8_2802_MONOMER or MetaCyc_GJI8_2806_MONOMER

241. MNXR64086_i, EC 1.1.1.100
   H(+) + a cis-delta17-3-oxo-C36:1-[acp] + NADPH ⇌ a cis-delta17-3-hydroxyC36:1-[acp] + NADP(+)  (intracellular)
   Genes: MetaCyc_GJI8_2804_MONOMER or MetaCyc_GJI8_3005_MONOMER

242. MNXR37828_i, EC 1.14.13.-
   3 H(+) + NADP(+) + divinyl protochlorophyllide a ⇌ NADPH + 131-oxo-magnesium-protoporphyrin IX 13-monomethyl ester  (intracellular)

243. MNXR37827_i, EC 1.14.13.-
   3 H(+) + NADP(+) + 131-oxo-magnesium-protoporphyrin IX 13-monomethyl ester ⇌ NADPH + 131-hydroxy-magnesium-protoporphyrin IX 13-monomethyl ester  (intracellular)

244. MNXR52397_i, EC 1.14.13.-
   H2O + NADPH + magnesium-protoporphyrin IX 13-monomethyl ester ⇌ 3 H(+) + NADP(+) + 131-hydroxy-magnesium-protoporphyrin IX 13-monomethyl ester  (intracellular)

245. MNXR22990_i, EC 1.3.1.34
   H(+) + NADPH + a trans-2,trans-4-dienoyl-CoA ⇌ a trans-2-enoyl-CoA + NADP(+)  (intracellular)
   Genes: MetaCyc_GJI8_4969_MONOMER

246. MNXR61857_i, EC 1.3.8.-
   an oxidized electron-transfer flavoprotein + a 2,3,4-saturated fatty acyl CoA ⇌ a reduced electron-transfer flavoprotein + a trans-2-enoyl-CoA  (intracellular)
   Genes: MetaCyc_GJI8_3499_MONOMER or MetaCyc_GJI8_3500_MONOMER or MetaCyc_GJI8_3702_MONOMER or MetaCyc_GJI8_3703_MONOMER or MetaCyc_GJI8_4149_MONOMER or MetaCyc_GJI8_5029_MONOMER or MetaCyc_GJI8_715_MONOMER or MetaCyc_GJI8_719_MONOMER or MetaCyc_GJI8_720_MONOMER or MetaCyc_GJI8_928_MONOMER or MetaCyc_GJI8_929_MONOMER or MetaCyc_GJI8_1383_MONOMER or MetaCyc_GJI8_1384_MONOMER or MetaCyc_GJI8_1462_MONOMER or MetaCyc_GJI8_1573_MONOMER or MetaCyc_GJI8_1825_MONOMER or MetaCyc_GJI8_2150_MONOMER or MetaCyc_GJI8_2197_MONOMER or MetaCyc_GJI8_2330_MONOMER or MetaCyc_GJI8_3054_MONOMER

247. MNXR63858_i, EC 1.3.8.4
   an oxidized electron-transfer flavoprotein + isovaleryl-CoA ⇌ a reduced electron-transfer flavoprotein + 3-methylcrotonyl-CoA  (intracellular)
   Genes: MetaCyc_GJI8_4062_MONOMER

248. MNXR20180_i, EC 1.3.8.1
   crotonoyl-CoA(4-) + a reduced electron-transfer flavoprotein ⇌ an oxidized electron-transfer flavoprotein + butanoyl-CoA  (intracellular)

249. MNXR63112_i, EC 1.3.8.7
   an oxidized electron-transfer flavoprotein + decanoyl-CoA ⇌ a reduced electron-transfer flavoprotein + trans-dec-2-enoyl-CoA  (intracellular)
   Genes: MetaCyc_GJI8_3499_MONOMER or MetaCyc_GJI8_3500_MONOMER or MetaCyc_GJI8_3702_MONOMER or MetaCyc_GJI8_3703_MONOMER or MetaCyc_GJI8_4149_MONOMER or MetaCyc_GJI8_5029_MONOMER or MetaCyc_GJI8_715_MONOMER or MetaCyc_GJI8_719_MONOMER or MetaCyc_GJI8_720_MONOMER or MetaCyc_GJI8_928_MONOMER or MetaCyc_GJI8_929_MONOMER or MetaCyc_GJI8_1383_MONOMER or MetaCyc_GJI8_1384_MONOMER or MetaCyc_GJI8_1462_MONOMER or MetaCyc_GJI8_1573_MONOMER or MetaCyc_GJI8_1825_MONOMER or MetaCyc_GJI8_2150_MONOMER or MetaCyc_GJI8_2197_MONOMER or MetaCyc_GJI8_2330_MONOMER or MetaCyc_GJI8_3054_MONOMER

250. MNXR62459_i, EC 1.3.8.7
   an oxidized electron-transfer flavoprotein + a medium-chain 2,3,4-saturated fatty acyl CoA ⇌ a reduced electron-transfer flavoprotein + a medium-chain trans-2,3-dehydroacyl-CoA  (intracellular)
   Genes: MetaCyc_GJI8_3499_MONOMER or MetaCyc_GJI8_3500_MONOMER or MetaCyc_GJI8_3702_MONOMER or MetaCyc_GJI8_3703_MONOMER or MetaCyc_GJI8_4149_MONOMER or MetaCyc_GJI8_5029_MONOMER or MetaCyc_GJI8_715_MONOMER or MetaCyc_GJI8_719_MONOMER or MetaCyc_GJI8_720_MONOMER or MetaCyc_GJI8_928_MONOMER or MetaCyc_GJI8_929_MONOMER or MetaCyc_GJI8_1383_MONOMER or MetaCyc_GJI8_1384_MONOMER or MetaCyc_GJI8_1462_MONOMER or MetaCyc_GJI8_1573_MONOMER or MetaCyc_GJI8_1825_MONOMER or MetaCyc_GJI8_2150_MONOMER or MetaCyc_GJI8_2197_MONOMER or MetaCyc_GJI8_2330_MONOMER or MetaCyc_GJI8_3054_MONOMER

251. MNXR20413_i, EC 1.3.8.-
   an oxidized electron-transfer flavoprotein + glutaryl-CoA(5-) ⇌ a reduced electron-transfer flavoprotein + trans-glutaconyl-CoA  (intracellular)
   Genes: MetaCyc_GJI8_2679_MONOMER

252. MNXR20414_i, EC 1.3.8.6
   CO(2) + crotonoyl-CoA(4-) + a reduced electron-transfer flavoprotein ⇌ an oxidized electron-transfer flavoprotein + glutaryl-CoA(5-)  (intracellular)
   Genes: MetaCyc_GJI8_2679_MONOMER

253. MNXR36760_i, EC 1.3.8.5
   an oxidized electron-transfer flavoprotein + 2-methylbutanoyl-CoA ⇌ a reduced electron-transfer flavoprotein + 2-methylbut-2-enoyl-CoA  (intracellular)

254. MNXR64201_i, EC 4.2.1.17
   H2O + 2-methylbut-2-enoyl-CoA ⇌ 2-methyl-3-hydroxybutyryl-CoA  (intracellular)
   Genes: MetaCyc_GJI8_387_MONOMER or MetaCyc_GJI8_712_MONOMER or MetaCyc_GJI8_1350_MONOMER or MetaCyc_GJI8_2333_MONOMER or MetaCyc_GJI8_4060_MONOMER or MetaCyc_GJI8_4245_MONOMER or MetaCyc_GJI8_4338_MONOMER or MetaCyc_GJI8_4341_MONOMER

255. MNXR61443_i, EC 1.1.1.178
   H(+) + NADH(2-) + 2-methylacetoacetyl-CoA(4-) ⇌ 2-methyl-3-hydroxybutyryl-CoA + NAD(+)  (intracellular)
   Genes: MetaCyc_GJI8_2515_MONOMER

256. MNXR61460_i, EC 1.2.1.27
   H(+) + NADH(2-) + bicarbonate + propanoyl-CoA ⇌ CoA + H2O + 2-methyl-3-oxopropanoate + NAD(+)  (intracellular)
   Genes: MetaCyc_GJI8_1611_MONOMER or MetaCyc_GJI8_3565_MONOMER

257. MNXR62331_i, EC 1.2.1.27
   H(+) + NADH(2-) + bicarbonate + propanoyl-CoA ⇌ CoA + H2O + NAD(+) + (S)-methylmalonate semialdehyde  (intracellular)

258. RXN-14056
   (R)-methylmalonate-semialdehyde ⇌ (S)-methylmalonate semialdehyde  (intracellular)

259. MNXR37199_i, EC 1.1.1.18
   H(+) + NADH(2-) + 2D-2,3,5/4,6-pentahydroxycyclohexanone ⇌ myo-inositol + NAD(+)  (intracellular)
   Genes: MetaCyc_GJI8_430_MONOMER or MetaCyc_GJI8_431_MONOMER

260. MNXR63326_i
   H2O + 1D-myo-inositol (2) monophosphate ⇌ myo-inositol + phosphate  (intracellular)

261. MNXR37344_i, EC 3.1.3.25
   H2O + myo-inositol monophosphate ⇌ myo-inositol + phosphate  (intracellular)
   Genes: MetaCyc_GJI8_3149_MONOMER

262. MNXR58022_i, EC 3.1.3.25
   H2O + 1D-myo-inositol 6-phosphate(2-) ⇌ myo-inositol + phosphate  (intracellular)

263. MNXR62244_i, EC 3.1.3.25
   myo-inositol + phosphate ⇌ 1D-myo-inositol (5)-monophosphate + H2O  (intracellular)

264. RXN0-7024
   (-)-ureidoglycolate + NAD(+) ⇌ oxalurate + NADH(2-) + H(+)  (intracellular)

265. MNXR4977_i, EC 1.1.1.58
   H(+) + NADH(2-) + D-tagaturonate ⇌ D-altronate + NAD(+)  (intracellular)

266. MNXR62693_i, EC 1.2.1.-
   4 H(+) + NADH(2-) + 3-oxocholest-4-en-26-oate ⇌ 3-oxocholest-4-en-26-al + H2O + NAD(+)  (intracellular)
   Genes: MetaCyc_GJI8_5321_MONOMER

267. MNXR62694_i, EC 1.1.1.-
   H(+) + NADH(2-) + dioxygen + 3-oxocholest-4-en-26-ol ⇌ 3-oxocholest-4-en-26-al + 2 H2O + NAD(+)  (intracellular)
   Genes: MetaCyc_GJI8_5321_MONOMER

268. MNXR6821_i, EC 1.1.1.11
   H(+) + NADH(2-) + D-xylulose ⇌ D-arabinitol + NAD(+)  (intracellular)
   Genes: MetaCyc_GJI8_2478_MONOMER

269. MNXR3068_i, EC 1.1.1.286, 1.1.1.41
   D-threo-isocitrate(3-) + NAD(+) ⇌ NADH(2-) + CO(2) + 2-oxoglutarate  (intracellular)
   Genes: MetaCyc_GJI8_1015_MONOMER

270. MNXR62712_i, EC 2.6.1.-
   H(+) + 2-oxoglutarate + an aminated amine donor ⇌ L-glutamate + a deaminated amine donor  (intracellular)

271. MNXR63614_i, EC 6.3.5.11
   2 H2O + 2 ATP + 2 L-glutamine zwitterion + cobyrinate ⇌ 3 H(+) + 2 ADP + 2 L-glutamate + 2 phosphate + cob(II)yrinic acid a,c diamide(4-)  (intracellular)
   Genes: MetaCyc_GJI8_282_MONOMER

272. MNXR62101_i, EC 1.16.8.1
   3 H(+) + flavin mononucleotide + 2 cob(I)yrinate a,c-diamide ⇌ FMNH2 + 2 cob(II)yrinic acid a,c diamide(4-)  (intracellular)

273. MNXR55404_i, EC 1.14.14.5
   H(+) + H2O + glycolaldehyde + flavin mononucleotide + HSO(3)(-) ⇌ 2-hydroxyethane-1-sulfonate + FMNH2 + dioxygen  (intracellular)
   Genes: MetaCyc_GJI8_382_MONOMER

274. MNXR55407_i, EC 1.14.14.5
   H(+) + butanal + H2O + flavin mononucleotide + HSO(3)(-) ⇌ FMNH2 + dioxygen + butane-1-sulfonate  (intracellular)

275. Octane,reduced-rubredoxin:oxygen 1-oxidoreductase, EC 1.14.15.3
   H2O + octan-1-ol + an oxidized rubredoxin ⇌ dioxygen + octane + a reduced rubredoxin  (intracellular)
   Genes: MetaCyc_GJI8_2910_MONOMER
   KEGG R02879

276. RXN-13907
   L-phenylalanine + 10-formyltetrahydrofolate(2-) + dioxygen ⇌ L-tyrosine zwitterion + 10-formyltetrahydrofolate-4a-carbinolamine: C20H21N7O8  (intracellular)
   Genes: MetaCyc_GJI8_1616_MONOMER

277. R07465
   2-iminoacetate + C15815 + L-tyrosine zwitterion ⇌ 4-methyl-5-(2-phosphonatooxyethyl)thiazole(2-)  (intracellular)
   Genes: BMA10229_A1775
   KEGG R07465

278. R07464
   4-methyl-5-(2-phosphonatooxyethyl)thiazole(2-) ⇌ C15815 + 1-deoxy-D-xylulose 5-phosphate(2-) + L-tyrosine zwitterion  (intracellular)
   Genes: BMA10229_A1775
   KEGG R07464

279. RXN-14007
   1-methylthio-xylulose 5-phosphate: C6H11O7PS + 2 H(+) ⇌ 1-deoxy-D-xylulose 5-phosphate(2-) + methanethiol  (intracellular)

280. O-acetyl-L-homoserine:methanethiol 3-amino-3-carboxypropyltransferase, EC 2.5.1.49, 4.2.99.10
   H(+) + acetate + L-methionine zwitterion ⇌ methanethiol + O-acetyl-L-homoserine zwitterion  (intracellular)
   Genes: MetaCyc_GJI8_4596_MONOMER
   KEGG R00651

281. L-phenylalanine,tetrahydrobiopterin:oxygen oxidoreductase(4-hydroxylating), EC 1.14.16.1
   5,6,7,8-tetrahydrobiopterin + dioxygen + L-phenylalanine ⇌ 4a-hydroxytetrahydrobiopterin + L-tyrosine zwitterion  (intracellular)
   Genes: MetaCyc_GJI8_1616_MONOMER
   KEGG R07211

282. MNXR37718_i, EC 4.2.1.96
   4a-hydroxytetrahydrobiopterin ⇌ H2O + 7,8-dihydrobiopterin  (intracellular)
   Genes: MetaCyc_GJI8_1617_MONOMER

283. MNXR37719_i, EC 1.5.1.-
   5,6,7,8-tetrahydrobiopterin + NAD(+) ⇌ H(+) + NADH(2-) + 7,8-dihydrobiopterin  (intracellular)

284. MNXR22349_i
   NADH(2-) + H2O ⇌ (6R)-6beta-hydroxy-1,4,5,6-tetrahydronicotinamide adenine dinucleotide  (intracellular)

285. MNXR61444_i, EC 1.1.1.211, 1.1.1.35
   H(+) + NADH(2-) + 3-oxo-fatty acyl-CoA(4-) ⇌ a (3S)-3-hydroxyacyl-CoA + NAD(+)  (intracellular)
   Genes: MetaCyc_GJI8_619_MONOMER or MetaCyc_GJI8_2331_MONOMER or MetaCyc_GJI8_2515_MONOMER or MetaCyc_GJI8_1822_MONOMER

286. MNXR20609_i, EC 5.1.2.3
   a (3R)-3-hydroxyacyl-CoA ⇌ a (3S)-3-hydroxyacyl-CoA  (intracellular)
   Genes: MetaCyc_GJI8_1822_MONOMER

287. MNXR20333_i, EC 4.2.1.17, 4.2.1.74
   H2O + a trans-2-enoyl-CoA ⇌ a (3S)-3-hydroxyacyl-CoA  (intracellular)
   Genes: MetaCyc_GJI8_387_MONOMER or MetaCyc_GJI8_712_MONOMER or MetaCyc_GJI8_1350_MONOMER or MetaCyc_GJI8_2333_MONOMER or MetaCyc_GJI8_4060_MONOMER or MetaCyc_GJI8_4245_MONOMER or MetaCyc_GJI8_4338_MONOMER or MetaCyc_GJI8_4341_MONOMER

288. RXN-13872
   NAD(+) ⇌ cyclic ADP-ribose: C15H20N5O13P2 + nicotinamide  (intracellular)

289. RXN-13873
   cyclic ADP-ribose: C15H20N5O13P2 + H2O ⇌ ADP-D-ribose + H(+)  (intracellular)

290. mannitol:NAD+ 1-oxidoreductase, EC 1.1.1.255
   H(+) + NADH(2-) + D-mannopyranose ⇌ D-mannitol + NAD(+)  (intracellular)
   Genes: MetaCyc_GJI8_4100_MONOMER or MetaCyc_GJI8_2478_MONOMER
   KEGG R07135

291. MNXR20535_i, EC 1.1.1.67
   H(+) + NADH(2-) + keto-D-fructose ⇌ D-mannitol + NAD(+)  (intracellular)
   Genes: MetaCyc_GJI8_4100_MONOMER or MetaCyc_GJI8_2478_MONOMER

292. MNXR61625_i
   CoA + 2-oxoglutarate + NAD(+) ⇌ NADH(2-) + CO(2) + succinyl-CoA  (intracellular)
   Genes: MetaCyc_GJI8_166_MONOMER

293. MNXR61879_i, EC 2.3.1.109
   H(+) + CoA + N(2)-(3-carboxylatopropionyl)-L-arginine(1-) ⇌ L-argininium(1+) + succinyl-CoA  (intracellular)
   Genes: MetaCyc_GJI8_2867_MONOMER or MetaCyc_GJI8_2868_MONOMER

294. MNXR63343_i, EC 2.3.1.109
   H(+) + N(2)-succinyl-L-ornithinate(1-) + CoA ⇌ L-ornithinium(1+) + succinyl-CoA  (intracellular)
   Genes: MetaCyc_GJI8_2867_MONOMER or MetaCyc_GJI8_2868_MONOMER

295. MNXR21245_i
   H2O + N5-hydroxy-L-ornithine ⇌ H(+) + L-ornithinium(1+) + dioxygen  (intracellular)
   Genes: MetaCyc_GJI8_286_MONOMER

296. MNXR26753_i, EC 1.10.3.9
   2 plastoquinol-9 + dioxygen ⇌ 2 plastoquinone-9 + 2 H2O + 4 hnu  (intracellular)

297. Plastoquinol:oxidized-plastocyanin oxidoreductase, EC 1.10.9.1, 1.10.99.1
   2 H(+) + plastoquinol-9 + 2 an oxidized plastocyanin ⇌ 4 H(+) + plastoquinone-9 + 2 a reduced plastocyanin  (intracellular)
   KEGG R08409

298. plastocyanin:ferredoxin oxidoreductase (light-dependent), EC 1.97.1.12
   reduced ferredoxin + an oxidized plastocyanin ⇌ oxidized ferredoxin + hnu + a reduced plastocyanin  (intracellular)
   KEGG R09542

299. MNXR57132_i, EC 1.2.7.4
   H(+) + CO(2) + reduced ferredoxin ⇌ oxidized ferredoxin + H2O + carbon monoxide  (intracellular)
   Genes: MetaCyc_GJI8_2442_MONOMER

300. MNXR61462_i, EC 1.2.2.4
   2 H(+) + 2 ferrocytochrome b-561 + CO(2) ⇌ 2 ferricytochrome b-561 + H2O + carbon monoxide  (intracellular)
   Genes: MetaCyc_GJI8_2442_MONOMER

301. MNXR58298_i, EC 1.2.99.2
   H2O + carbon monoxide + an oxidized electron acceptor ⇌ CO(2) + AH2  (intracellular)
   Genes: MetaCyc_GJI8_2442_MONOMER

302. MNXR62671_i, EC 1.3.99.-
   AH2 + 3-oxocholest-4,24-dien-26-oyl-CoA ⇌ 3-oxocholest-4-en-26-oyl-CoA + an oxidized electron acceptor  (intracellular)

303. MNXR62670_i, EC 6.2.1.3
   2 H(+) + 3-oxocholest-4-en-26-oate + CoA + ATP ⇌ diphosphate(3-) + AMP + 3-oxocholest-4-en-26-oyl-CoA  (intracellular)
   Genes: MetaCyc_GJI8_5563_MONOMER or MetaCyc_GJI8_131_MONOMER or MetaCyc_GJI8_1574_MONOMER

304. MNXR64141_i, EC 6.2.1.-
   diphosphate(3-) + AMP + a 3-methyl-branched 2,3,4-saturated fatty acyl-CoA ⇌ CoA + ATP + a 3-methyl-branched 2,3,4-saturated fatty acid  (intracellular)
   Genes: MetaCyc_GJI8_5563_MONOMER or MetaCyc_GJI8_131_MONOMER or MetaCyc_GJI8_1574_MONOMER

305. MNXR22988_i, EC 6.2.1.3
   diphosphate(3-) + AMP + acyl-CoA ⇌ CoA + ATP + oleate  (intracellular)
   Genes: MetaCyc_GJI8_5563_MONOMER or MetaCyc_GJI8_131_MONOMER or MetaCyc_GJI8_1574_MONOMER

306. MNXR2010_i, EC 6.2.1.3
   diphosphate(3-) + AMP + oleoyl-CoA(4-) ⇌ CoA + ATP + oleate  (intracellular)
   Genes: MetaCyc_GJI8_5563_MONOMER or MetaCyc_GJI8_131_MONOMER or MetaCyc_GJI8_1574_MONOMER

307. MNXR22237_i, EC 3.1.1.1
   H2O + an all-trans-retinyl ester ⇌ oleate + all-trans-retinol  (intracellular)
   Genes: MetaCyc_GJI8_4959_MONOMER or MetaCyc_GJI8_5549_MONOMER or MetaCyc_GJI8_272_MONOMER

308. MNXR62631_i, EC 3.1.1.3
   H2O + a dietary all-trans-retinyl ester ⇌ oleate + all-trans-retinol  (intracellular)
   Genes: MetaCyc_GJI8_4793_MONOMER or MetaCyc_GJI8_5214_MONOMER

309. MNXR22341_i, EC 6.2.1.3
   diphosphate(3-) + AMP + 3-[(3aS,4S,7aS)-7a-methyl-1,5-dioxo-octahydro-1H-inden-4-yl]propanoyl-CoA ⇌ CoA + ATP + 9,17-dioxo-1,2,3,4,10,19-hexanorandrostan-5-oate  (intracellular)
   Genes: MetaCyc_GJI8_5563_MONOMER or MetaCyc_GJI8_131_MONOMER or MetaCyc_GJI8_1574_MONOMER

310. MNXR55347_i, EC 6.2.1.3
   diphosphate(3-) + AMP + α-linolenoyl-CoA ⇌ CoA + ATP + alpha-linolenate  (intracellular)
   Genes: MetaCyc_GJI8_5563_MONOMER or MetaCyc_GJI8_131_MONOMER or MetaCyc_GJI8_1574_MONOMER

311. MNXR62726_i, EC 6.2.1.3
   diphosphate(3-) + AMP + eicosapentaenoyl-CoA ⇌ CoA + all-cis-5,8,11,14,17-icosapentaenoate + ATP  (intracellular)
   Genes: MetaCyc_GJI8_5563_MONOMER or MetaCyc_GJI8_131_MONOMER or MetaCyc_GJI8_1574_MONOMER

312. MNXR1994_i, EC 6.2.1.3
   caprate + CoA + ATP ⇌ diphosphate(3-) + AMP + decanoyl-CoA  (intracellular)
   Genes: MetaCyc_GJI8_5563_MONOMER

313. MNXR64149_i, EC 6.2.1.-
   diphosphate(3-) + AMP + a straight chain 2,3,4-saturated fatty acyl CoA ⇌ CoA + ATP + a straight chain 2,3,4-saturated fatty acid  (intracellular)
   Genes: MetaCyc_GJI8_5563_MONOMER

314. MNXR64148_i, EC 1.2.1.-
   H2O + fatty aldehyde + NAD(+) ⇌ 2 H(+) + NADH(2-) + a straight chain 2,3,4-saturated fatty acid  (intracellular)
   Genes: MetaCyc_GJI8_102_MONOMER or MetaCyc_GJI8_3995_MONOMER or MetaCyc_GJI8_5568_MONOMER

315. MNXR22348_i
   NADH(2-) + H2O ⇌ (6S)-6beta-hydroxy-1,4,5,6-tetrahydronicotinamide adenine dinucleotide  (intracellular)

316. MNXR63912_i, EC 1.6.5.3, 1.6.5.9
   H(+) + NADH(2-) + L-glutamine residue ⇌ an ubiquinol + NAD(+)  (intracellular)
   Genes: MetaCyc_GJI8_2107_MONOMER

317. MNXR62045_i, EC 1.6.5.3
   5 H(+) + NADH(2-) + L-glutamine residue ⇌ 4 H(+) + an ubiquinol + NAD(+)  (intracellular)
   Genes: MetaCyc_GJI8_2107_MONOMER or MetaCyc_GJI8_724_MONOMER or MetaCyc_GJI8_725_MONOMER or MetaCyc_GJI8_726_MONOMER or MetaCyc_GJI8_727_MONOMER or MetaCyc_GJI8_728_MONOMER or MetaCyc_GJI8_729_MONOMER or MetaCyc_GJI8_730_MONOMER or MetaCyc_GJI8_731_MONOMER or MetaCyc_GJI8_732_MONOMER or MetaCyc_GJI8_733_MONOMER or MetaCyc_GJI8_734_MONOMER or MetaCyc_GJI8_735_MONOMER or MetaCyc_GJI8_736_MONOMER or MetaCyc_GJI8_737_MONOMER

318. MNXR63900_i, EC 1.1.5.3
   L-glutamine residue + sn-glycerol 3-phosphate(2-) ⇌ an ubiquinol + glycerone phosphate  (intracellular)

319. MNXR63940_i, EC 1.7.99.4
   nitrite + H2O + L-glutamine residue ⇌ an ubiquinol + nitrate  (intracellular)
   Genes: MetaCyc_GJI8_3748_MONOMER or MetaCyc_GJI8_3074_MONOMER or MetaCyc_GJI8_3075_MONOMER or MetaCyc_GJI8_3076_MONOMER or MetaCyc_GJI8_3077_MONOMER

320. MNXR61449_i, EC 1.10.2.2
   2 a reduced c-type cytochrome + L-glutamine residue ⇌ an ubiquinol + 2 ferricytochrome c  (intracellular)
   Genes: MetaCyc_GJI8_1805_MONOMER or MetaCyc_GJI8_1806_MONOMER or MetaCyc_GJI8_1807_MONOMER

321. MNXR61471_i, EC 1.7.2.2
   7 H(+) + nitrite + 6 a reduced c-type cytochrome ⇌ NH4(+) + 2 H2O + 6 ferricytochrome c  (intracellular)
   Genes: MetaCyc_GJI8_4111_MONOMER or MetaCyc_GJI8_628_MONOMER

322. MNXR62051_i, EC 1.7.2.1
   H2O + nitric oxide + ferricytochrome c ⇌ 2 H(+) + nitrite + a reduced c-type cytochrome  (intracellular)
   Genes: MetaCyc_GJI8_4111_MONOMER or MetaCyc_GJI8_628_MONOMER

323. MNXR62554_i, EC 1.7.2.4
   H2O + 2 ferricytochrome c + dinitrogen ⇌ 2 H(+) + 2 a reduced c-type cytochrome + dinitrogen oxide  (intracellular)

324. MNXR61914_i, EC 1.9.3.1
   2 H2O + 4 ferricytochrome c ⇌ 4 a reduced c-type cytochrome + dioxygen  (intracellular)
   Genes: MetaCyc_GJI8_3485_MONOMER or MetaCyc_GJI8_3406_MONOMER or MetaCyc_GJI8_1422_MONOMER or MetaCyc_GJI8_1423_MONOMER or MetaCyc_GJI8_1427_MONOMER

325. MNXR61999_i, EC 1.1.2.3
   (S)-lactate + 2 ferricytochrome c ⇌ 2 a reduced c-type cytochrome + pyruvate  (intracellular)
   Genes: MetaCyc_GJI8_5597_MONOMER or MetaCyc_GJI8_5157_MONOMER

326. MNXR63083_i, EC 1.7.2.-
   3 H(+) + a reduced c-type cytochrome + nitric oxide ⇌ ferricytochrome c + hydroxylamine  (intracellular)

327. MNXR61976_i, EC 1.7.2.-
   H2O + 2 ferricytochrome c + hydroxylamine ⇌ 5 H(+) + nitrite + 2 a reduced c-type cytochrome  (intracellular)

328. MNXR63084_i
   a reduced c-type cytochrome + an oxidized cytochrome c554 ⇌ a reduced cytochrome c554 + ferricytochrome c  (intracellular)

329. MNXR62050_i, EC 1.7.2.5
   H2O + 2 ferricytochrome c + dinitrogen oxide ⇌ 2 H(+) + 2 a reduced c-type cytochrome + 2 nitric oxide  (intracellular)
   Genes: MetaCyc_GJI8_2908_MONOMER or MetaCyc_GJI8_4066_MONOMER

330. MNXR61915_i, EC 1.11.1.5
   2 H2O + 2 ferricytochrome c ⇌ 2 a reduced c-type cytochrome + hydrogen peroxide  (intracellular)
   Genes: MetaCyc_GJI8_3618_MONOMER or MetaCyc_GJI8_4265_MONOMER or MetaCyc_GJI8_4328_MONOMER

331. MNXR22275_i, EC 1.7.9.-
   H2O + 2 an oxidized pseudoazurin + dinitrogen oxide ⇌ 2 H(+) + a reduced pseudoazurin + 2 nitric oxide  (intracellular)
   Genes: MetaCyc_GJI8_2908_MONOMER

332. MNXR62553_i, EC 1.7.5.2
   H2O + dinitrogen oxide + a menaquinone ⇌ 2 nitric oxide + a menaquinol  (intracellular)
   Genes: MetaCyc_GJI8_2908_MONOMER

333. MNXR52426_i, EC 1.7.5.1
   2 H(+) + nitrite + H2O + a menaquinone ⇌ 2 H(+) + nitrate + a menaquinol  (intracellular)
   Genes: MetaCyc_GJI8_3748_MONOMER

334. MNXR63934_i, EC 1.3.5.3
   protoporphyrinogen(2-) + 3 a menaquinone ⇌ 3 a menaquinol + Protoporphyrin  (intracellular)

335. MNXR52112_i, EC 1.3.5.4
   succinate(2-) + a menaquinone ⇌ a menaquinol + fumarate(2-)  (intracellular)
   Genes: MetaCyc_GJI8_5238_MONOMER

336. MNXR52452_i, EC 1.1.5.4
   a menaquinol + oxaloacetate ⇌ a menaquinone + (S)-malate  (intracellular)

337. MNXR37177_i, EC 1.1.5.4
   a quinone + (S)-malate ⇌ a quinol + oxaloacetate  (intracellular)
   Genes: MetaCyc_GJI8_5597_MONOMER

338. NADPH:quinone oxidoreductase, EC 1.6.5.10, 1.6.5.2
   H(+) + a quinone + NADPH ⇌ a quinol + NADP(+)  (intracellular)
   Genes: MetaCyc_GJI8_4628_MONOMER
   KEGG R07359

339. MNXR22202_i, EC 1.3.1.34
   NADPH + a trans-2,trans-4-dienoyl-CoA ⇌ NADP(+) + a trans-3-enoyl-CoA  (intracellular)
   Genes: MetaCyc_GJI8_4969_MONOMER

340. MNXR22954_i, EC 1.3.1.34
   H(+) + NADP(+) + a trans-3-enoyl-CoA ⇌ a 2-trans-4-cis-dienoyl-CoA + NADPH  (intracellular)
   Genes: MetaCyc_GJI8_4969_MONOMER

341. MNXR20300_i, EC 1.3.1.34
   H(+) + trans-Δ2, cis-Δ4-decadienoyl-CoA + NADPH ⇌ NADP(+) + trans-dec-2-enoyl-CoA  (intracellular)
   Genes: MetaCyc_GJI8_4969_MONOMER

342. nitric oxide, NADPH2:oxygen oxidoreductase, EC 1.14.12.17
   H(+) + 2 nitrate + NADP(+) ⇌ 2 nitric oxide + 2 dioxygen + NADPH  (intracellular)
   Genes: MetaCyc_GJI8_1195_MONOMER
   KEGG R05725

343. R09996
   dioxygen + dinitrogen ⇌ 2 nitric oxide  (intracellular)
   KEGG R09996

344. MNXR33293_i, EC 1.1.3.9
   hydrogen peroxide + D-galacto-hexodialdose ⇌ beta-D-galactose + dioxygen  (intracellular)
   Genes: MetaCyc_GJI8_506_MONOMER

345. MNXR63351_i
   2 H(+) + H2O + dioxygen + 4-Imidazolone-5-propanoate ⇌ NH4(+) + formate + 4-oxoglutaramate  (intracellular)

346. MNXR22864_i
   H2O + formyl-isoglutamine ⇌ formate + L-isoglutamine  (intracellular)

347. GTP 7,8-8,9-dihydrolase, EC 3.5.4.16
   H2O + GTP ⇌ H(+) + formate + 7,8-dihydroneopterin 3'-triphosphate(4-)  (intracellular)
   Genes: MetaCyc_GJI8_5114_MONOMER or MetaCyc_GJI8_3739_MONOMER or MetaCyc_GJI8_4887_MONOMER
   KEGG R00424

348. MNXR37029_i, EC 3.5.1.9
   H2O + N-formylkynurenine ⇌ 3 H(+) + L-kynurenine zwitterion + formate  (intracellular)
   Genes: MetaCyc_GJI8_2487_MONOMER

349. formate:acceptor oxidoreductase, EC 1.1.99.33
   H(+) + formate + an oxidized electron acceptor ⇌ CO(2) + AH2  (intracellular)
   Genes: MetaCyc_GJI8_5306_MONOMER
   KEGG R09481

350. MNXR62000_i
   pyruvate + AH2 ⇌ (S)-lactate + an oxidized electron acceptor  (intracellular)
   Genes: MetaCyc_GJI8_5597_MONOMER

351. ammonia monooxygenase, EC 1.14.99.39
   H2O + hydroxylamine + an oxidized electron acceptor ⇌ NH4(+) + AH2 + dioxygen  (intracellular)
   KEGG R09519

352. MNXR63676_i
   AH2 + benzoylsuccinyl-CoA ⇌ 2-carboxymethyl-3-hydroxyphenylpropionyl-CoA + an oxidized electron acceptor  (intracellular)
   Genes: MetaCyc_GJI8_619_MONOMER or MetaCyc_GJI8_2331_MONOMER or MetaCyc_GJI8_2515_MONOMER

353. MNXR62255_i
   2 H(+) + ascorbate + an oxidized electron acceptor ⇌ AH2 + Ascorbate radical  (intracellular)

354. MNXR63289_i
   H(+) + 2-acetyllactate + an oxidized electron acceptor ⇌ CO(2) + butane-2,3-dione + AH2  (intracellular)

355. D-amino-acid:(acceptor) oxidoreductase (deaminating), EC 1.4.99.1
   H2O + a D-amino acid + an oxidized electron acceptor ⇌ H(+) + NH4(+) + AH2 + a 2-oxocarboxylate  (intracellular)
   Genes: MetaCyc_GJI8_4643_MONOMER or MetaCyc_GJI8_3364_MONOMER or MetaCyc_GJI8_927_MONOMER
   KEGG R07166

356. D-Sorbitol:(acceptor) 1-oxidoreductase, EC 1.1.99.21
   AH2 + L-sorbopyranose ⇌ D-glucitol + an oxidized electron acceptor  (intracellular)
   Genes: MetaCyc_GJI8_2462_MONOMER
   KEGG R01697

357. MNXR63946_i
   H(+) + H2O + (Z)-3-aminoacrylate + an oxidized electron acceptor ⇌ AH2 + (Z)-3-aminoperacrylic acid  (intracellular)

358. MNXR63425_i, EC 1.5.1.-
   4 H(+) + 2 4-hydroxy-1-pyrroline-2-carboxylate + AH2 ⇌ 2 cis-4-hydroxy-D-proline zwitterion + an oxidized electron acceptor  (intracellular)

359. MNXR57578_i, EC 4.1.99.19
   2 H(+) + 2-iminoacetate + 5'-deoxyadenosine + L-methionine zwitterion + 4-methylphenol + an oxidized electron acceptor ⇌ S-adenosyl-L-methionine + AH2 + L-tyrosine zwitterion  (intracellular)

360. MNXR62089_i, EC 1.1.99.-
   octan-1-ol + an oxidized electron acceptor ⇌ AH2 + octanal  (intracellular)
   Genes: MetaCyc_GJI8_2148_MONOMER

361. MNXR62680_i, EC 1.3.99.-
   AH2 + (2E)-3-[(3aS,4S,5R,7aS)-5-hydroxy-7a-methyl-1-oxo-octahydro-1H-inden-4-yl]prop-2-enoyl-CoA ⇌ 5-hydroxy-3-[(3aS,4S,5R,7aS)-7a-methyl-1,5-dioxo-octahydro-1H-inden-4-yl]propanoyl-CoA + an oxidized electron acceptor  (intracellular)

362. MNXR22342_i, EC 1.1.1.145
   H(+) + NADPH + 3-[(3aS,4S,7aS)-7a-methyl-1,5-dioxo-octahydro-1H-inden-4-yl]propanoyl-CoA ⇌ 5-hydroxy-3-[(3aS,4S,5R,7aS)-7a-methyl-1,5-dioxo-octahydro-1H-inden-4-yl]propanoyl-CoA + NADP(+)  (intracellular)

363. MNXR24381_i, EC 1.3.1.-
   a (1'-hydroxy-3',5'-dioxo-2'-(3''-oxobutanoyl)cyclohexyl)-3,5-dioxohexanethioate-[PKS-acp] + NADPH ⇌ a (1',5'-dihydroxy-3'-oxo-2'-(3''-oxobutanoyl)cyclohexyl)-3,5-dioxohexanethioate-[PKS-acp] + NADP(+)  (intracellular)
   Genes: MetaCyc_GJI8_3427_MONOMER or MetaCyc_GJI8_4041_MONOMER or MetaCyc_GJI8_364_MONOMER or MetaCyc_GJI8_2160_MONOMER

364. MNXR5632_i, EC 1.1.1.-, 1.1.1.42
   H(+) + oxalatosuccinate(3-) + NADPH ⇌ D-threo-isocitrate(3-) + NADP(+)  (intracellular)

365. MNXR444_i, EC 4.2.1.3
   H2O + cis-aconitate(3-) ⇌ D-threo-isocitrate(3-)  (intracellular)
   Genes: MetaCyc_GJI8_4571_MONOMER or MetaCyc_GJI8_5230_MONOMER

366. RXN-14047
   citrate ⇌ D-threo-isocitrate(3-)  (intracellular)
   Genes: MetaCyc_GJI8_4571_MONOMER or MetaCyc_GJI8_5230_MONOMER

367. MNXR3069_i, EC 1.1.1.42
   D-threo-isocitrate(3-) + NADP(+) ⇌ CO(2) + 2-oxoglutarate + NADPH  (intracellular)
   Genes: MetaCyc_GJI8_1015_MONOMER

368. MNXR61480_i, EC 1.2.7.3
   CO(2) + 2 reduced ferredoxin + succinyl-CoA ⇌ CoA + 2 oxidized ferredoxin + 2-oxoglutarate  (intracellular)

369. MNXR19607_i, EC 1.2.4.2
   2 H(+) + a [2-oxoglutarate dehydrogenase E2 protein] N6-lipoyl-L-lysine + 2-oxoglutarate ⇌ a [2-oxoglutarate dehydrogenase E2 protein] N6-S-succinyldihydrolipoyl-L-lysine + CO(2)  (intracellular)
   Genes: MetaCyc_GJI8_5102_MONOMER or MetaCyc_GJI8_762_MONOMER or MetaCyc_GJI8_166_MONOMER

370. MNXR63852_i, EC 2.3.1.61
   H(+) + a [2-oxoglutarate dehydrogenase E2 protein] N6-dihydrolipoyl-L-lysine + succinyl-CoA ⇌ CoA + a [2-oxoglutarate dehydrogenase E2 protein] N6-S-succinyldihydrolipoyl-L-lysine  (intracellular)
   Genes: MetaCyc_GJI8_165_MONOMER

371. MNXR64009_i, EC 2.3.1.41
   a cis-delta17-C36:1-[acp] + a malonyl-[acp] ⇌ a cis-delta19-3-oxo-C38:1-[acp] + CO(2) + holo-[acyl-carrier protein]  (intracellular)
   Genes: MetaCyc_GJI8_2802_MONOMER or MetaCyc_GJI8_2806_MONOMER